Degradation of aromatic compounds - Gluconobacter sphaericus
KEGG pathway gsp01220
Organism: Gluconobacter sphaericus (Prokaryotes > Bacteria > Alphaproteobacteria > Gluconobacter)
Derived from the reference map by orthology, which does not show that the pathway is active here.
Class: Pathway map

Microorganisms are known to be capable of degrading diverse chemical substances including man-made chemicals in the environment that are mostly aromatic compounds. This diagram illustrates combination patterns of reaction modules for biodegradation of aromatic compounds, consisting of three main types of ring dihydroxylation modules, followed by meta- or ortho-cleavage modules, together with an optional preprocessing module for converting methyl group to carboxyl group on the aromatic ring.

Reactions:
  Phenol => 4-Hydroxybenzoate. 4-Hydroxybenzoate <=> Phenol + CO2 (R01238, EC 4.1.1.61). Catalysed by flavin prenyltransferase: IGS75_08625.
  epsilon-Caprolactone => 6-Hydroxyhexanoic acid. epsilon-Caprolactone + H2O <=> 6-Hydroxyhexanoic acid (R03751, EC 3.1.1.17). Catalysed by gluconolactonase: IGS75_00760, IGS75_08025.
  1-Hydroxymethylnaphthalene => 1-Naphthaldehyde. 1-Hydroxymethylnaphthalene + NAD+ <=> 1-Naphthaldehyde + NADH + H+ (R06917, EC 1.1.1.1). Catalysed by S-(hydroxymethyl)glutathione dehydrogenase / alcohol dehydrogenase: IGS75_11465, IGS75_14205, IGS75_14260.
  (2-Naphthyl)methanol => 2-Naphthaldehyde. (2-Naphthyl)methanol + NAD+ <=> 2-Naphthaldehyde + NADH + H+ (R06927, EC 1.1.1.1). Catalysed by S-(hydroxymethyl)glutathione dehydrogenase / alcohol dehydrogenase: IGS75_11465, IGS75_14205, IGS75_14260.
